1262944.0 (lanl/friendlyNets): Pyruvate metabolism
Organism: Roseburia sp. CAG:303
4 reactions and 5 genes.
The model file names no subsystems; reactions are grouped by the subsystem or pathway that their identifiers have in BiGG, VMH, KEGG or MetaCyc, so a group may be only a fragment of its pathway.

1. oxaloacetate carboxy-lyase (pyruvate-forming), EC 1.1.1.38, 1.1.1.40, 4.1.1.112
   Oxaloacetate + H+ -> CO2 + Pyruvate  (cytosol)
   Genes: CDE54893.1 or CDE54896.1

2. (R)-Lactate:NAD+ oxidoreductase, EC 1.1.1.28
   D-Lactate + NAD <-> NADH + Pyruvate + H+  (cytosol)
   Genes: CDE53669.1

3. ATP:pyruvate,phosphate phosphotransferase, EC 2.7.9.1
   ATP + Phosphate + Pyruvate -> PPi + AMP + Phosphoenolpyruvate + 2 H+  (cytosol)
   Genes: CDE52546.1

4. Acetyl-CoA:formate C-acetyltransferase, EC 2.3.1.54
   Acetyl-CoA + Formate -> CoA + Pyruvate  (cytosol)
   Genes: CDE53984.1

Genes: CDE54893.1, CDE54896.1, CDE53669.1, CDE52546.1, CDE53984.1